filtered-Reactions.tbl (DriesClose/Validation-PaRMMoSaHN): D-glucarate degradation I
Organism: an organism or community that the file does not name
3 reactions and 3 genes.

1. (R)-Glycerate:NAD+ oxidoreductase (rxn01280_c0), EC 1.1.1.60
   H+ + Tartronate semialdehyde + NADH -> NAD + Glycerate  (cytosol)
   Genes: KDHFCO_12975

2. ATP:(R)-glycerate 2-phosphotransferase (rxn08647_c0), EC 2.7.1.31
   ATP + Glycerate -> H+ + ADP + 2-Phospho-D-glycerate  (cytosol)
   Genes: KDHFCO_08775 or KDHFCO_08780

3. (R)-Glycerate:NADP+ oxidoreductase (rxn01281_c0), EC 1.1.1.60
   H+ + Tartronate semialdehyde + NADPH -> NADP + Glycerate  (cytosol)
   Genes: KDHFCO_12975